Aminoacyl-tRNA biosynthesis in Homo sapiens
Subsystem of blankName (QuantitativeBiology/ai-hackathon-humangem), a genome-scale metabolic model of Homo sapiens. It holds 21 reactions and 21 genes.

1. L-Tyrosine:tRNA(Tyr) ligase (AMP-forming) (MAR05130), EC 6.1.1.1
   ATP + tRNA(tyr) + tyrosine -> AMP + L-tyrosyl-tRNA(tyr) + PPi  (cytosol)
   Genes: YARS1

2. L-Alanine:tRNA(Ala) ligase (AMP-forming) (MAR05131), EC 6.1.1.7
   alanine + ATP + tRNA(ala) -> AMP + L-alanyl-tRNA(ala) + PPi  (cytosol)
   Genes: AARS1

3. L-Arginine:tRNA(Arg) ligase (AMP-forming) (MAR05132), EC 6.1.1.19
   arginine + ATP + tRNA(arg) -> AMP + L-arginyl-tRNA(arg) + PPi  (cytosol)
   Genes: RARS1

4. L-Asparagine:tRNA(Asn) ligase (AMP-forming) (MAR05133), EC 6.1.1.22
   asparagine + ATP + tRNA(asn) -> AMP + L-asparaginyl-tRNA(asn) + PPi  (cytosol)
   Genes: NARS1

5. L-Aspartate:tRNA(Asp) ligase (AMP-forming) (MAR05134), EC 6.1.1.12
   aspartate + ATP + tRNA(asp) -> AMP + L-aspartyl-tRNA(asp) + PPi  (cytosol)
   Genes: DARS1

6. L-Cysteine:tRNA(Cys) ligase (AMP-forming) (MAR05135), EC 6.1.1.16
   ATP + cysteine + tRNA(cys) -> AMP + L-cysteinyl-tRNA(cys) + PPi  (cytosol)
   Genes: CARS1

7. L-Glutamine:tRNA(Gln) ligase (AMP-forming) (MAR05136), EC 6.1.1.18
   ATP + glutamine + tRNA(gln) -> AMP + L-glutaminyl-tRNA(gln) + PPi  (cytosol)
   Genes: QARS1

8. L-glutamate:tRNA(Glu) ligase (AMP-forming) (MAR05137), EC 6.1.1.17
   ATP + glutamate + tRNA(glu) -> AMP + L-glutamyl-tRNA(glu) + PPi  (cytosol)
   Genes: EPRS1

9. glycine:tRNA(Gly) ligase (AMP-forming) (MAR05138), EC 6.1.1.14
   ATP + glycine + tRNA(gly) -> AMP + glycyl-tRNA(gly) + PPi  (cytosol)
   Genes: GARS1

10. L-Histidine:tRNA(His) ligase (AMP-forming) (MAR05139), EC 6.1.1.21
   ATP + histidine + tRNA(his) -> AMP + L-histidyl-tRNA(his) + PPi  (cytosol)
   Genes: HARS1

11. L-Isoleucine:tRNA(Ile) ligase (AMP-forming) (MAR05140), EC 6.1.1.5
   ATP + isoleucine + tRNA(ile) -> AMP + L-isoleucyl-tRNA(ile) + PPi  (cytosol)
   Genes: IARS1

12. L-Leucine:tRNA(Leu) ligase (AMP-forming) (MAR05141), EC 6.1.1.4
   ATP + leucine + tRNA(leu) -> AMP + L-leucyl-tRNA(leu) + PPi  (cytosol)
   Genes: LARS1

13. L-lysine:tRNALys ligase (AMP-forming) (MAR05142), EC 6.1.1.6
   ATP + lysine + tRNA(lys) -> AMP + L-lysyl-tRNA(lys) + PPi  (cytosol)
   Genes: KARS1

14. L-Methionine:tRNAMet ligase (AMP-forming) (MAR05143), EC 6.1.1.10
   ATP + methionine + tRNA(met) -> AMP + L-methionyl-tRNA(met) + PPi  (cytosol)
   Genes: MARS1

15. 10-Formyltetrahydrofolate:L-methionyl-tRNA N-formyltransferase (MAR05144), EC 2.1.2.9
   10-formyl-THF + L-methionyl-tRNA(met) -> N-formylmethionyl-tRNA + THF  (cytosol)
   Genes: MTFMT

16. L-Phenylalanine:tRNA(Ala) ligase (AMP-forming) (MAR05145), EC 6.1.1.20
   ATP + phenylalanine + tRNA(phe) -> AMP + L-phenylalanyl-tRNA(phe) + PPi  (cytosol)
   Genes: FARSB and FARSA

17. L-proline:tRNA(Pro) ligase (AMP-forming) (MAR05146), EC 6.1.1.15
   ATP + proline + tRNA(pro) -> AMP + L-prolyl-tRNA(pro) + PPi  (cytosol)
   Genes: EPRS1

18. L-Serine:tRNA(Ser) ligase (AMP-forming) (MAR05147), EC 6.1.1.11
   ATP + serine + tRNA(ser) -> AMP + L-seryl-tRNA(ser) + PPi  (cytosol)
   Genes: SARS1

19. L-Threonine:tRNA(Thr) ligase (AMP-forming) (MAR05148), EC 6.1.1.3
   ATP + threonine + tRNA(thr) -> AMP + L-threonyl-tRNA(thr) + PPi  (cytosol)
   Genes: TARS1

20. L-Tryptophan -tRNA(Trp) ligase (AMP-forming) (MAR05149), EC 6.1.1.2
   ATP + tRNA(trp) + tryptophan -> AMP + L-tryptophanyl-tRNA(trp) + PPi  (cytosol)
   Genes: WARS1

21. L-Valine:tRNAVal ligase (AMP-forming) (MAR05150), EC 6.1.1.9
   ATP + tRNA(val) + valine -> AMP + L-valyl-tRNA(val) + PPi  (cytosol)
   Genes: VARS1

Genes: YARS1, AARS1, RARS1, NARS1, DARS1, CARS1, QARS1, EPRS1, GARS1, HARS1, IARS1, LARS1, KARS1, MARS1, MTFMT, FARSB, FARSA, SARS1, TARS1, WARS1, VARS1